a_aceti (swaldherr/dfba-microbedesign-leuven2023): Streptomycin biosynthesis
Organism: Acetobacter aceti
6 reactions and 20 genes.
The model file names no subsystems; reactions are grouped by the subsystem or pathway that their identifiers have in BiGG, VMH, KEGG or MetaCyc, so a group may be only a fragment of its pathway.

1. dTTP:alpha-D-glucose-1-phosphate thymidylyltransferase, EC 2.7.7.24
   Glucose-1-phosphate + TTP -> PPi + dTDPglucose  (cytosol)
   Genes: fig|435.5.peg.3252 or A0U92_14270

2. dTDPglucose 4,6-hydro-lyase, EC 4.2.1.46
   dTDPglucose -> H2O + dTDP-4-oxo-6-deoxy-D-glucose  (cytosol)
   Genes: fig|435.5.peg.1418 or A0U92_06140 or fig|435.5.peg.3253 or A0U92_14275

3. dTDP-4-dehydro-6-deoxy-D-glucose 3,5-epimerase, EC 5.1.3.13
   dTDP-4-oxo-6-deoxy-D-glucose <-> dTDP-4-oxo-L-rhamnose  (cytosol)
   Genes: fig|435.5.peg.3251 or A0U92_14265 or fig|435.5.peg.2421 or A0U92_10660

4. dTDP-6-deoxy-L-mannose:NADP+ 4-oxidoreductase, EC 1.1.1.133
   NADP + dTDP-rhamnose <-> NADPH + H+ + dTDP-4-oxo-L-rhamnose  (cytosol)
   Genes: fig|435.5.peg.3250 or A0U92_14260

5. 1D-myo-Inositol 3-phosphate phosphohydrolase, EC 3.1.3.25
   H2O + Inositol 3-phosphate -> Phosphate + L-Inositol  (cytosol)
   Genes: fig|435.5.peg.3198 or A0U92_14050 or fig|435.5.peg.1578 or A0U92_06850 or fig|435.5.peg.1958 or A0U92_08565

6. ATP:D-glucose 6-phosphotransferase, EC 2.7.1.1, 2.7.1.2
   ATP + D-Glucose -> ADP + H+ + D-glucose-6-phosphate  (cytosol)
   Genes: fig|435.5.peg.1496 or A0U92_06500